iHol (Cecilio8422/iHol_GSMM): ergosterol biosynthesis I
Organism: an organism or community that the file does not name
5 reactions and 7 genes.

- S-adenosyl-L-methionine + zymosterol → S-adenosyl-L-homocysteine + fecosterol + H+ in the cytosol. RXN3O-178 (EC 2.1.1.41), encoded by Rhimi1_1_203690.
- fecosterol → episterol in the cytosol. RXN3O-203, encoded by Rhimi1_1_251822.
- episterol + NADPH + oxygen + H+ → 5,7,24(28)-ergostatrienol + NADP+ + 2 H2O in the cytosol. RXN3O-218, encoded by Rhimi1_1_213209.
- 5,7,24(28)-ergostatrienol + NADPH + oxygen + H+ → 5,7,22,24(28)-ergostatetraenol + NADP+ + 2 H2O in the cytosol. RXN3O-227, encoded by Rhimi1_1_289265 or Rhimi1_1_212312.
- 5,7,22,24(28)-ergostatetraenol + NADPH + H+ → ergosterol + NADP+ in the cytosol. 1.3.1.71-RXN, encoded by Rhimi1_1_207119 and Rhimi1_1_207981.

Genes: Rhimi1_1_203690, Rhimi1_1_251822, Rhimi1_1_213209, Rhimi1_1_207119, Rhimi1_1_207981, Rhimi1_1_289265, Rhimi1_1_212312